Cofactor and Prosthetic Group Biosynthesis in an organism or community that the file does not name
Subsystem of bin31.fa_assembly.RAST.mdl (vicru93/Community-scale-metabolic-modelling-in-AD), a genome-scale metabolic model of an organism or community that the file does not name. It holds 3 reactions and 6 genes.
The model file names no subsystems; reactions are grouped by the subsystem or pathway that their identifiers have in BiGG, VMH, KEGG or MetaCyc, so a group may be only a fragment of its pathway.

1. 4-amino-2-methyl-5-phosphomethylpyrimidine synthetase (rxn08131_c0)
   H2O + NAD + AIR <=> NADH + 2 Formate + 4 H+ + 4-Amino-5-phosphomethyl-2-methylpyrimidine  (cytosol)
   Genes: bin31.fa_assembly.RAST.CDS.409_mRNA and bin31.fa_assembly.RAST.CDS.409 and bin31.fa_assembly.RAST.CDS.1500 and bin31.fa_assembly.RAST.CDS.1500_mRNA

2. Cobalt-precorrin-2 C(20)-methyltransferase (rxn04046_c0), EC 2.1.1.151
   S-Adenosyl-L-methionine + 2 H+ + Cobalt-precorrin 2 <=> S-Adenosyl-homocysteine + Cobalt-precorrin 3  (cytosol)
   Genes: bin31.fa_assembly.RAST.CDS.2366 and bin31.fa_assembly.RAST.CDS.2366_mRNA

3. 2C-methyl-D-erythritol 2,4 cyclodiphosphate dehydratase (rxn05293_c0)
   2-C-methyl-D-erythritol2-4-cyclodiphosphate + NADH + H+ => 1-Hydroxy-2-methyl-2-butenyl 4-diphosphate + H2O + NAD  (cytosol)